Styrene degradation in Staphylococcus aureus subsp. aureus N315
Subsystem of 158879.11 (emmamglass/PATHGENN), a genome-scale metabolic model of Staphylococcus aureus subsp. aureus N315. It holds 3 reactions and 6 genes.
The model file names no subsystems; reactions are grouped by the subsystem or pathway that their identifiers have in BiGG, VMH, KEGG or MetaCyc, so a group may be only a fragment of its pathway.
The model names genes by KEGG entries, such as vei:Veis_0353. These are probably homologs, not this organism's own genes.

- Acrylamide + H2O => Acrylate + NH3 in the cytosol. Acrylamidase (EC 3.5.1.4), encoded by vei:Veis_0353 or lagg:B0E33_10030.
- Acetate + Lactoyl-CoA <=> Acetyl-CoA + L-Lactate in the cytosol. rxn03798 (EC 2.8.3.1), encoded by sav:SAV0235.
- 3-Vinylcatechol + O2 => 2-Hydroxy-6-oxoocta-2,4,7-trienoate + H+ in the cytosol. rxn03704 (EC 1.13.11.2), encoded by add:HUW48_09120 or sau:SA2310 or sau:SA1037.

Genes: vei:Veis_0353, lagg:B0E33_10030, sav:SAV0235, add:HUW48_09120, sau:SA2310, sau:SA1037